Pantothenate and CoA biosynthesis in Cellulosilyticum lentocellum DSM 5427
Subsystem of KBase model GCF_000178835.2, a genome-scale metabolic model of Cellulosilyticum lentocellum DSM 5427. It holds 11 reactions and 8 genes.
The model file names no subsystems; reactions are grouped by the subsystem or pathway that their identifiers have in BiGG, VMH, KEGG or MetaCyc, so a group may be only a fragment of its pathway.

1. CoA:apo-[acyl-carrier-protein] pantetheinephosphotransferase, EC 2.7.8.-, 2.7.8.7
   CoA + apo-ACP ⇌ Adenosine 3-5-bisphosphate + ACP  (cytosol)
   Genes: CLOLE_RS15115

2. ATP:pantothenate 4'-phosphotransferase, EC 2.7.1.33
   ATP + PAN ⇌ ADP + H+ + 4-phosphopantothenate  (cytosol)
   Genes: CLOLE_RS16950

3. (R)-4'-Phosphopantothenate:L-cysteine ligase, EC 6.3.2.5
   CTP + L-Cysteine + 4-phosphopantothenate → PPi + CMP + 2 H+ + (R)-4'-Phosphopantothenoyl-L-cysteine  (cytosol)
   Genes: CLOLE_RS16955

4. N-[(R)-4'-Phosphopantothenoyl]-L-cysteine carboxy-lyase, EC 4.1.1.36
   H+ + (R)-4'-Phosphopantothenoyl-L-cysteine → CO2 + Phosphopantetheine  (cytosol)
   Genes: CLOLE_RS16955

5. ATP:pantetheine-4'-phosphate adenylyltransferase, EC 2.7.7.3
   ATP + Phosphopantetheine ⇌ PPi + Dephospho-CoA  (cytosol)
   Genes: CLOLE_RS09080

6. ATP:dephospho-CoA 3'-phosphotransferase, EC 2.7.1.24
   ATP + Dephospho-CoA → ADP + CoA + H+  (cytosol)
   Genes: CLOLE_RS10410

7. (R)-4'-Phosphopantothenate:L-cysteine ligase, EC 6.3.2.5, 6.3.2.51
   ATP + L-Cysteine + 4-phosphopantothenate → PPi + AMP + 2 H+ + (R)-4'-Phosphopantothenoyl-L-cysteine  (cytosol)
   Genes: CLOLE_RS16955

8. (R)-Pantoate:NADP+ 2-oxidoreductase, EC 1.1.1.169
   NADP + Pantoate ⇌ NADPH + H+ + 2-Dehydropantoate  (cytosol)
   Genes: CLOLE_RS14260 or CLOLE_RS07885

9. 2,3-Dihydroxy-3-methylbutanoate:NADP+ oxidoreductase (isomerizing), EC 1.1.1.86
   NADPH + H+ + ALCTT ⇌ NADP + 2,3-Dihydroxy-isovalerate  (cytosol)
   Genes: CLOLE_RS14260

10. 2,3-Dihydroxy-3-methylbutanoate hydro-lyase, EC 4.2.1.9
   2,3-Dihydroxy-isovalerate → H2O + 3-Methyl-2-oxobutanoate  (cytosol)
   Genes: CLOLE_RS14215

11. 5,10-Methylenetetrahydrofolate:3-methyl-2-oxobutanoate hydroxymethyltransferase, EC 2.1.2.11
   H2O + 3-Methyl-2-oxobutanoate + 5-10-Methylenetetrahydrofolate → Tetrahydrofolate + 2-Dehydropantoate  (cytosol)